A KEGG organism pathway
Organism: Clostridium botulinum A ATCC 3502 (Prokaryotes > Bacteria > Clostridia > Clostridium)
The steps and any description are KEGG's general ones. This genome's genes are matched to them by orthology.
Only part of this genome's gene assignments is listed here.

## Reactions
* Malonyl-CoA + Acyl-carrier protein => Malonyl-[acyl-carrier protein]. Malonyl-CoA + Acyl-carrier protein <=> CoA + Malonyl-[acyl-carrier protein] (R01626, EC 2.3.1.39). Catalysed by [acyl-carrier-protein] S-malonyltransferase: fabD (CBO3601).
* Apo-[acyl-carrier protein] => Acyl-carrier protein. CoA + Apo-[acyl-carrier protein] <=> Adenosine 3',5'-bisphosphate + Acyl-carrier protein (R01625, EC 2.7.8.7). Catalysed by holo-[acyl-carrier protein] synthase: acpS (CBO3400).

The pathway described above: Mycolic acid biosynthesis - Clostridium botulinum A ATCC 3502
KEGG pathway cbo00074
Class: Metabolism > Lipid metabolism
